Cyanoamino acid metabolism in Campylobacter jejuni subsp. jejuni serotype HS21 (strain M1 / 99/308)
Subsystem of Path2Models BMID000000142198, a genome-scale metabolic model of Campylobacter jejuni subsp. jejuni serotype HS21 (strain M1 / 99/308). It holds 5 reactions and 3 genes.
The model assigns no subsystems; reactions are grouped by the KEGG pathway of their KEGG reaction, so a group may be only a fragment of its pathway. Arrows are two-way because the pipeline did not curate directions.

reaction | equation | compartment | EC | gene rule | PMID
5,10-Methylenetetrahydrofolate:glycine hydroxymethyltransferase | (6R)-5,10-methylenetetrahydrofolate + H2O + glycine ⇌ L-serine + (6S)-5,6,7,8-tetrahydrofolate | intracellular | 2.1.2.1 | CJM1_0380 | -
(5-Glutamyl)-peptide:amino-acid 5-glutamyltransferase | H2O + gamma-Glutamyl-beta-cyanoalanine ⇌ H(+) + 3-cyano-L-alaninate + L-glutamate | intracellular | 2.3.2.2 | CJM1_0038 | -
gamma-Glutamyl-beta-aminopropiononitrile amidohydrolase | H2O + gamma-glutamyl-beta-aminopropiononitrile ⇌ β-aminopropionitrile + L-glutamate | intracellular | 2.3.2.2 | CJM1_0038 | -
L-Asparagine amidohydrolase | NH4(+) + L-aspartate(1-) ⇌ L-asparagine zwitterion + H2O | intracellular | 3.5.1.1, 3.5.1.38, 3.5.5.4 | CJM1_0027 | -
L-aspartate:ammonia ligase (AMP-forming) | H(+) + diphosphate(3-) + AMP + L-asparagine zwitterion ⇌ NH4(+) + ATP + L-aspartate(1-) | intracellular | 6.3.1.1, 6.3.5.4 | CJM1_0027 | -

Genes: CJM1_0027, CJM1_0380, CJM1_0038